Cardiolipin Biosynthesis CL(18:0/18:0/18:0/20:4(5Z,8Z,11Z,14Z)) (SMP0028025, PW028902)

Organism: Homo sapiens
Category: Metabolic

Reactions and transport:
1. NADH + Dihydroxyacetone phosphate + Hydrogen Ion => NAD + Glycerol 3-phosphate; enzyme: Glycerol-3-phosphate dehydrogenase [NAD(+)], cytoplasmic (GPD1)
2. Stearoyl-CoA + Glycerol 3-phosphate => Coenzyme A + LPA(18:0/0:0); enzyme: Glycerol-3-phosphate acyltransferase 1, mitochondrial (GPAM)
3. Stearoyl-CoA + LPA(18:0/0:0) => Coenzyme A + PA(18:0/18:0); enzyme: 1-acyl-sn-glycerol-3-phosphate acyltransferase epsilon (AGPAT5)
4. Cytidine triphosphate + PA(18:0/18:0) => Pyrophosphate + CDP-DG(18:0/18:0); enzyme: Phosphatidate cytidylyltransferase 2 (CDS2); EC 2.7.7.41
5. CDP-DG(18:0/18:0) + Glycerol 3-phosphate => Cytidine monophosphate + PGP(18:0/18:0); enzyme: CDP-diacylglycerol--glycerol-3-phosphate 3-phosphatidyltransferase, mitochondrial (PGS1); EC 2.7.8.5
6. Water + PGP(18:0/18:0) => PG(18:0/18:0) + Phosphate; enzyme: Phosphatidylglycerophosphatase and protein-tyrosine phosphatase 1 (PTPMT1)
7. PG(18:0/18:0) + CDP-DG(18:0/20:4(5Z,8Z,11Z,14Z)) => Cytidine monophosphate + CL(18:0/18:0/18:0/20:4(5Z,8Z,11Z,14Z)); enzyme: Cardiolipin synthase (CRLS1)

Linked pathways:
Glycolysis via Dihydroxyacetone phosphate

Proteins:
Phosphatidate cytidylyltransferase 2 (CDS2, O95674); Cardiolipin synthase (CRLS1, Q9UJA2); CDP-diacylglycerol--glycerol-3-phosphate 3-phosphatidyltransferase, mitochondrial (PGS1, Q32NB8); Glycerol-3-phosphate acyltransferase 1, mitochondrial (GPAM, Q9HCL2); Glycerol-3-phosphate dehydrogenase [NAD(+)], cytoplasmic (GPD1, P21695); Phosphatidylglycerophosphatase and protein-tyrosine phosphatase 1 (PTPMT1, Q8WUK0); 1-acyl-sn-glycerol-3-phosphate acyltransferase epsilon (AGPAT5, Q9NUQ2)

Metabolites:
CDP-DG(18:0/18:0); CDP-DG(18:0/20:4(5Z,8Z,11Z,14Z)); CL(18:0/18:0/18:0/20:4(5Z,8Z,11Z,14Z)); Coenzyme A; Cytidine monophosphate; Cytidine triphosphate; Dihydroxyacetone phosphate; Glycerol 3-phosphate; Hydrogen Ion; LPA(18:0/0:0); NAD; NADH; PA(18:0/18:0); PG(18:0/18:0); PGP(18:0/18:0); Phosphate; Pyrophosphate; Stearoyl-CoA; Water

Description:
Cardiolipin (CL) is an important component of the inner mitochondrial membrane where it constitutes about 20% of the total lipid composition. It is essential for the optimal function of numerous enzymes that are involved in mitochondrial energy metabolism. (Wikipedia) Cardiolipin biosynthesis occurs mainly in the mitochondria, but there also exists an alternative synthesis route for CDP-diacylglycerol that takes place in the endoplasmic reticulum. This second route may supplement this pathway. All membrane-localized enzymes are coloured dark green in the image. First, dihydroxyacetone phosphate (or glycerone phosphate) from glycolysis is used by the cytosolic enzyme glycerol-3-phosphate dehydrogenase [NAD(+)] to synthesize sn-glycerol 3-phosphate. Second, the mitochondrial outer membrane enzyme glycerol-3-phosphate acyltransferase esterifies an acyl-group to the sn-1 position of sn-glycerol 3-phosphate to form 1-acyl-sn-glycerol 3-phosphate (lysophosphatidic acid or LPA). Third, the enzyme 1-acyl-sn-glycerol-3-phosphate acyltransferase converts LPA into phosphatidic acid (PA or 1,2-diacyl-sn-glycerol 3-phosphate) by esterifying an acyl-group to the sn-2 position of the glycerol backbone. PA is then transferred to the inner mitochondrial membrane to continue cardiolipin synthesis. Fourth, magnesium-dependent phosphatidate cytidylyltransferase catalyzes the conversion of PA into CDP-diacylglycerol. Fifth, CDP-diacylglycerol--glycerol-3-phosphate 3-phosphatidyltransferase synthesizes phosphatidylglycerophosphate (PGP). Sixth, phosphatidylglycerophosphatase and protein-tyrosine phosphatase dephosphorylates PGP to form phosphatidylglycerol (PG). Last, cardiolipin synthase catalyzes the synthesis of cardiolipin by transferring a phosphatidyl group from a second CDP-diacylglycerol to PG. It requires a divalent metal cation cofactor.

References:
PMID 16678169, PMID 21173190, PMID 22409430, PMID 18238778, PMID 16460752, PMID 24549054, PMID 7772607, PMID 14702039, PMID 17974005